One subsystem of AGORA 1.03 Veillonella dispar ATCC 17748, a genome-scale metabolic model of Veillonella dispar ATCC 17748: 25 reactions and 17 genes.

1. dihydroxy-acid dehydratase (2,3-dihydroxy-3-methylbutanoate), EC 4.2.1.9
   (R)-2,3-Dihydroxy-3-methylbutanoate → 3-methyl-2-oxobutanoate + Water  (cytosol)
   Genes: 546273.3.peg.964

2. 3-methyl-2-oxobutanoate synthase
   3-Carboxy-3-hydroxy-4-methylpentanoate + Coenzyme A + proton ⇌ 3-methyl-2-oxobutanoate + Acetyl-CoA + Water  (cytosol)
   Genes: 546273.3.peg.1522

3. 2-oxoisovalerate dehydrogenase (acylating; 3-methyl-2-oxobutanoate), EC 1.2.1.25
   3-methyl-2-oxobutanoate + Coenzyme A + Nicotinamide adenine dinucleotide → carbon dioxide + isobutyryl-CoA(4-) + Nicotinamide adenine dinucleotide - reduced  (cytosol)

4. Valine Transaminase, EC 2.6.1.42, 2.6.1.6
   2-Oxoglutarate + L-valine ⇌ 3-methyl-2-oxobutanoate + L-glutamate(1-)  (cytosol)
   Genes: 546273.3.peg.354

5. Isoleucine Transaminase, EC 2.6.1.42
   2-Oxoglutarate + L-isoleucine ⇌ 3-methyl-2-oxopentanoate + L-glutamate(1-)  (cytosol)
   Genes: 546273.3.peg.354

6. 2-oxoisovalerate dehydrogenase (acylating; 3-methyl-2-oxopentanoate), EC 1.2.1, 1.2.1.25
   3-methyl-2-oxopentanoate + Coenzyme A + Nicotinamide adenine dinucleotide → 2-methylbutanoyl-CoA(4-) + carbon dioxide + Nicotinamide adenine dinucleotide - reduced  (cytosol)
   Genes: unknown gene

7. Leucine Transaminase, EC 2.6.1.42, 2.6.1.6, 2.6.1.67
   2-Oxoglutarate + L-leucine ⇌ 4-methyl-2-oxopentanoate + L-glutamate(1-)  (cytosol)
   Genes: 546273.3.peg.354

8. 2-oxoisovalerate dehydrogenase (acylating; 4-methyl-2-oxopentaoate), EC 1.2.1, 1.2.1.25
   4-methyl-2-oxopentanoate + Coenzyme A + Nicotinamide adenine dinucleotide ⇌ carbon dioxide + Isovaleryl-CoA + Nicotinamide adenine dinucleotide - reduced  (cytosol)
   Genes: unknown gene

9. 3-isopropylmalate dehydrogenase (EC 1.1.1.85)
   3-Carboxy-2-hydroxy-4-methylpentanoate + Nicotinamide adenine dinucleotide ⇌ 3-Carboxy-4-methyl-2-oxopentanoate + proton + Nicotinamide adenine dinucleotide - reduced  (cytosol)
   Genes: 546273.3.peg.1525

10. 2-Oxo-4-methyl-3-carboxypentanoate decarboxylation, EC 1.1.1.85
   3-Carboxy-4-methyl-2-oxopentanoate + proton → 4-methyl-2-oxopentanoate + carbon dioxide  (cytosol)
   Genes: g.2193.peg.742

11. 3-isopropylmalate dehydratase, EC 4.2.1.33
   3-Carboxy-2-hydroxy-4-methylpentanoate ⇌ 2-Isopropylmaleate + Water  (cytosol)
   Genes: 546273.3.peg.1523 or 546273.3.peg.1524

12. 2-isopropylmalate hydratase, EC 4.2.1.33
   2-Isopropylmaleate + Water ⇌ 3-Carboxy-3-hydroxy-4-methylpentanoate  (cytosol)
   Genes: g.2193.peg.565 or g.2193.peg.534 or (g.2193.peg.565 and g.2193.peg.534)

13. ketol-acid reductoisomerase (2,3-dihydroxy-3-methylbutanoate), EC 1.1.1.383, 1.1.1.86
   (R)-2,3-Dihydroxy-3-methylbutanoate + Nicotinamide adenine dinucleotide phosphate ⇌ (S)-2-Acetolactate + proton + Nicotinamide adenine dinucleotide phosphate - reduced  (cytosol)
   Genes: 546273.3.peg.969

14. 2-Acetolactate pyruvate-lyase (carboxylating), EC 2.2.1.6
   (S)-2-Acetolactate + Thiamine diphosphate ⇌ Hydroxy ethyl Thiamin diphosphate + pyruvate  (cytosol)
   Genes: 546273.3.peg.1071 or 546273.3.peg.1072 or 546273.3.peg.966 or 546273.3.peg.967

15. (S)-2-Aceto-2-hydroxybutanoate pyruvate-lyase (carboxylating)
   2-Oxobutanoate + Hydroxy ethyl Thiamin diphosphate ⇌ (S)-2-Aceto-2-hydroxybutanoate + Thiamine diphosphate  (cytosol)
   Genes: 546273.3.peg.1071 or 546273.3.peg.1072 or 546273.3.peg.966 or 546273.3.peg.967

16. (S)-2-Aceto-2-hydroxybutanoate isomerase
   (S)-2-Aceto-2-hydroxybutanoate ⇌ (R)-3-Hydroxy-3-methyl-2-oxopentanoate  (cytosol)
   Genes: g.2193.peg.1006 or g.2193.peg.1006

17. (R)-2,3-Dihydroxy-3-methylpentanoate:NADP+ oxidoreductase
   (R)-2,3-Dihydroxy-3-methylpentanoate + Nicotinamide adenine dinucleotide phosphate ⇌ (R)-3-Hydroxy-3-methyl-2-oxopentanoate + proton + Nicotinamide adenine dinucleotide phosphate - reduced  (cytosol)
   Genes: g.2193.peg.1006 or g.2193.peg.1006

18. ketol-acid reductoisomerase (2-Acetolactate), EC 1.1.1.86
   (S)-2-Aceto-2-hydroxybutanoate + proton + Nicotinamide adenine dinucleotide phosphate - reduced ⇌ (R)-2,3-Dihydroxy-3-methylpentanoate + Nicotinamide adenine dinucleotide phosphate  (cytosol)
   Genes: 546273.3.peg.969

19. Dihydroxy-acid dehydratase (2,3-dihydroxy-3-methylpentanoate), EC 4.2.1.9
   (R)-2,3-Dihydroxy-3-methylpentanoate → 3-methyl-2-oxopentanoate + Water  (cytosol)
   Genes: 546273.3.peg.964

20. pyruvatethiamin diphosphate acetaldehydetransferase
   proton + pyruvate + Thiamine diphosphate → carbon dioxide + Hydroxy ethyl Thiamin diphosphate  (cytosol)
   Genes: 546273.3.peg.1071 or 546273.3.peg.1072 or 546273.3.peg.966 or 546273.3.peg.967

21. (S)-2-Acetolactate isomerase
   (S)-2-Acetolactate ⇌ 2-Oxo-3-hydroxyisovalerate  (cytosol)
   Genes: g.2193.peg.1006

22. ketol-acid reductoisomerase (2,3-dihydroxy-3-methylbutanoate)
   (R)-2,3-Dihydroxy-3-methylbutanoate + Nicotinamide adenine dinucleotide phosphate ⇌ 2-Oxo-3-hydroxyisovalerate + proton + Nicotinamide adenine dinucleotide phosphate - reduced  (cytosol)
   Genes: 546273.3.peg.969

23. 2-Methylacetyl-CoA thiolase, EC 2.3.1.16, 2.3.1.9
   2-methylacetoacetyl-CoA(4-) + Coenzyme A → Acetyl-CoA + Propanoyl-CoA  (cytosol)
   Genes: g.2193.peg.1389

24. Methylmalonyl Coenzyme A Decarboxylase, EC 4.1.1.41, 4.1.1.9
   proton + (S)-methylmalonyl-CoA(5-) → carbon dioxide + Propanoyl-CoA  (cytosol)

25. methylmalonate-semialdehyde dehydrogenase (propanol), EC 1.2.1.87
   Coenzyme A + Nicotinamide adenine dinucleotide + Propanal → proton + Nicotinamide adenine dinucleotide - reduced + Propanoyl-CoA  (cytosol)
   Genes: g.2193.peg.1281

Subsystem: Valine, leucine, and isoleucine metabolism